A KEGG organism pathway
Organism: Treponema pallidum subsp. pallidum Mexico A (Prokaryotes > Bacteria > Spirochaetota > Treponema)
Projected from a reference pathway through KEGG orthologs, so not all of it need apply to this organism.

[Reactions]
* Glycine <=> L-Serine. 5,10-Methylenetetrahydrofolate + Glycine + H2O <=> Tetrahydrofolate + L-Serine (R00945, EC 2.1.2.1). Catalysed by glycine hydroxymethyltransferase: glyA (TPAMA_0329).
* 2-Phospho-D-glycerate <=> 3-Phospho-D-glycerate (R01518, EC 5.4.2.11). Catalysed by 2,3-bisphosphoglycerate-dependent phosphoglycerate mutase: TPAMA_0168.

Name of this pathway: Glycine, serine and threonine metabolism - Treponema pallidum subsp. pallidum Mexico A
KEGG pathway tpo00260
Class: Metabolism > Amino acid metabolism
